A KEGG organism pathway
Organism: Buchnera aphidicola Ak (Acyrthosiphon kondoi) (Prokaryotes > Bacteria > Enterobacteria > Buchnera)
The steps and any description are KEGG's general ones. This genome's genes are matched to them by orthology.

Genes
- rpsA (BAKON_311): 30S ribosomal protein S1 [K02945]
- rpsB (BAKON_232): 30S ribosomal protein S2 [K02967]
- rpsC (BAKON_523): 30S ribosomal protein S3 [K02982]
- rpsD (BAKON_505): 30S ribosomal protein S4 [K02986]
- rpsE (BAKON_512): 30S ribosomal protein S5 [K02988]
- rpsF (BAKON_572): 30S ribosomal protein S6 [K02990]
- rpsG (BAKON_533): 30S ribosomal protein S7 [K02992]
- rpsH (BAKON_515): 30S ribosomal protein S8 [K02994]
- rpsI (BAKON_393): 30S ribosomal protein S9 [K02996]
- rpsJ (BAKON_530): 30S ribosomal protein S10 [K02946]
- rpsK (BAKON_506): 30S ribosomal protein S11 [K02948]
- rpsL (BAKON_534): 30S ribosomal protein S12 [K02950]
- rpsM (BAKON_507): 30S ribosomal protein S13 [K02952]
- rpsN (BAKON_516): 30S ribosomal protein S14 [K02954]
- rpsO (BAKON_377): 30S ribosomal protein S15 [K02956]
- rpsP (BAKON_397): 30S ribosomal protein S16 [K02959]
- rpsQ (BAKON_520): 30S ribosomal protein S17 [K02961]
- rpsR (BAKON_571): 30S ribosomal protein S18 [K02963]
- rpsS (BAKON_525): 30S ribosomal protein S19 [K02965]
- rpsT (BAKON_150): 30S ribosomal protein S20 [K02968]
- rpsU (BAKON_057): 30S ribosomal protein S21 [K02970]
- rplA (BAKON_037): 50S ribosomal protein L1 [K02863]
- rplB (BAKON_526): 50S ribosomal protein L2 [K02886]
- rplC (BAKON_529): 50S ribosomal protein L3 [K02906]
- rplD (BAKON_528): 50S ribosomal protein L4 [K02926]
- rplE (BAKON_517): 50S ribosomal protein L5 [K02931]
- rplF (BAKON_514): 50S ribosomal protein L6 [K02933]
- rplL (BAKON_035): 50S ribosomal protein L7/L12 [K02935]
- rplI (BAKON_570): 50S ribosomal protein L9 [K02939]
- rplJ (BAKON_036): 50S ribosomal protein L10 [K02864]
- rplK (BAKON_038): 50S ribosomal protein L11 [K02867]
- rplM (BAKON_394): 50S ribosomal protein L13 [K02871]
- rplN (BAKON_519): 50S ribosomal protein L14 [K02874]
- rplO (BAKON_510): 50S ribosomal protein L15 [K02876]
- rplP (BAKON_522): 50S ribosomal protein L16 [K02878]
- rplQ (BAKON_503): 50S ribosomal protein L17 [K02879]
- rplR (BAKON_513): 50S ribosomal protein L18 [K02881]
- rplS (BAKON_400): 50S ribosomal protein L19 [K02884]
- rplT (BAKON_127): 50S ribosomal protein L20 [K02887]
- rplU (BAKON_390): 50S ribosomal protein L21 [K02888]
- rplV (BAKON_524): 50S ribosomal protein L22 [K02890]
- rplW (BAKON_527): 50S ribosomal protein L23 [K02892]
- rplX (BAKON_518): 50S ribosomal protein L24 [K02895]
- rplY (BAKON_137): 50S ribosomal protein L25 [K02897]
- rpmA (BAKON_391): 50S ribosomal protein L27 [K02899]
- rpmB (BAKON_085): 50S ribosomal protein L28 [K02902]
- rpmC (BAKON_521): 50S ribosomal protein L29 [K02904]
- rpmD (BAKON_511): 50S ribosomal protein L30 [K02907]
- rpmE (BAKON_585): 50S ribosomal protein L31 [K02909]
- rpmF (BAKON_351): 50S ribosomal protein L32 [K02911]
- rpmG (BAKON_084): 50S ribosomal protein L33 [K02913]
- rpmH (BAKON_013): 50S ribosomal protein L34 [K02914]
- rpmI (BAKON_126): 50S ribosomal protein L35 [K02916]
- rpmJ (BAKON_508): 50S ribosomal protein L36 [K02919]
- BAKON_245: 16S ribosomal RNA [K01977]
- BAKON_496: 23S ribosomal RNA [K01980]
- BAKON_495: 5S ribosomal RNA [K01985]

The pathway described above: Ribosome - Buchnera aphidicola Ak (Acyrthosiphon kondoi)
KEGG pathway bak03010
Class: Genetic Information Processing > Translation
